Polycyclic aromatic hydrocarbon degradation in Leuconostoc kimchii (strain IMSNU 11154 / KCTC 2386 / IH25)
Subsystem of Path2Models BMID000000141436, a genome-scale metabolic model of Leuconostoc kimchii (strain IMSNU 11154 / KCTC 2386 / IH25). It holds 4 reactions and 1 gene.
The model assigns no subsystems; reactions are grouped by the KEGG pathway of their KEGG reaction, so a group may be only a fragment of its pathway. Arrows are two-way because the pipeline did not curate directions.

1. R05657, EC 2.1.1.-
   1-phenanthrol + CH3-R <=> L-argininium(1+) + 1-methoxyphenanthrene  (intracellular)
   Genes: LKI_04590

2. R09180, EC 2.1.1.-
   CH3-R + 1-Hydroxy-6-methoxypyrene <=> 1,6-Dimethoxypyrene + L-argininium(1+)  (intracellular)
   Genes: LKI_04590

3. R09177, EC 2.1.1.-
   H(+) + S-adenosyl-L-homocysteine + 1-Methoxypyrene <=> S-adenosyl-L-methionine + 1-Hydroxypyrene  (intracellular)
   Genes: LKI_04590

4. Protocatechuate:oxygen 3,4-oxidoreductase (decyclizing), EC 1.13.11.3
   2 H(+) + 3-carboxy-cis,cis-muconate(3-) <=> 3,4-dihydroxybenzoate + dioxygen  (intracellular)